Stanieria-Cyanosphaera (paromita98/RECONSTRUCTION-OF-GENOME-SCALE-METABOLIC-MODEL): seleno-amino acid biosynthesis (plants)
Organism: Stanieria cyanosphaera
15 reactions and 3 genes.

reaction | equation | compartment | EC | gene rule | PMID
acetyl-CoA:L-serine O-acetyltransferase | Acetyl-CoA + L-Serine => CoA + O-Acetyl-L-serine | cytosol | 2.3.1.30 | NC_019748_1_639836_640483 | -
O3-acetyl-L-serine:hydrogen-sulfide 2-amino-2-carboxyethyltransferase | O-Acetyl-L-serine + H2S => Acetate + L-Cysteine | cytosol | 2.5.1.47 | NC_019748_1_4295754_4296686 | -
O3-Acetyl-L-serine acetate-lyase (adding hydrogen sulfide) | O-Acetyl-L-serine + H2S2O3 <=> H+ + Acetate + S-sulfocysteine | cytosol | 2.5.1.47 | NC_019748_1_4295754_4296686 | -
cysteine synthase (Selenide) | O-Acetyl-L-serine + Selenide <=> H+ + Acetate + L-Selenocysteine | cytosol | 2.5.1.47 | NC_019748_1_4295754_4296686 | -
L-Cysteine hydrogen-sulfide-lyase (deaminating; pyruvate-forming) | H2O + L-Cysteine => H+ + Pyruvate + NH3 + H2S | cytosol | 4.4.1.1, 4.4.1.28 | NC_019748_1_4295754_4296686 | -
L-Cystine L-Cysteine-lyase (deaminating) | H2O + L-Cystine <=> Pyruvate + NH3 + Thiocysteine | cytosol | 4.4.1.13, 4.4.1.6, 4.4.1.8 | - | -
O3-Acetyl-L-serine acetate-lyase (adding hydrogen sulfide) | O-Acetyl-L-serine + Selenide => H+ + Acetate + Selenocysteine | cytosol | 2.5.1.47 | NC_019748_1_4295754_4296686 | -
O3-acetyl-L-serine:thiosulfate 2-amino-2-carboxyethyltransferase (reducing, L-cysteine-forming) | O-Acetyl-L-serine + H2S2O3 + trdrd => H+ + Acetate + Sulfite + L-Cysteine + trdox | cytosol | 2.5.1.47 | NC_019748_1_4295754_4296686 | -
Cystathionine L-homocysteine-lyase (deaminating) | H2O + Cystathionine => Pyruvate + NH3 + Homocysteine | cytosol | 4.4.1.13, 4.4.1.6, 4.4.1.8 | - | -
5-Methyltetrahydropteroyltri-L-glutamate:L-homocysteine S-methyltransferase | Homocysteine + 5-Methyltetrahydropteroyltri-L-glutamate => L-Methionine + Tetrahydropteroyltri-L-glutamate | cytosol | 2.1.1.14 | - | -
5-methyltetrahydropteroyltri-L-glutamate:L-selenohomocysteine Se-methyltransferase | 5-Methyltetrahydropteroyltri-L-glutamate + Selenohomocysteine <=> Tetrahydropteroyltri-L-glutamate + Selenomethionine | cytosol | 2.1.1.13 | NC_019748_1_4887975_4891514 | -
Selenocystathionine L-homocysteine-lyase (deaminating) | H2O + Selenocystathionine => Pyruvate + NH3 + Selenohomocysteine | cytosol | 4.4.1.13, 4.4.1.6, 4.4.1.8 | - | -
S-Alkyl-L-cysteine alkylthiol-lyase (deaminating) | H2O + H+ + S-Alkyl-L-cysteine => Pyruvate + NH3 + Alkyl thiol | cytosol | 4.4.1.13, 4.4.1.6, 4.4.1.8 | - | -
RS-CH2-CH(NH3+)COO- thiol-lyase (deaminating) | H2O + H+ + S-Aryl-L-cysteine => Pyruvate + NH3 + RSH | cytosol | 4.4.1.13, 4.4.1.6, 4.4.1.8 | - | -
L-cystathionine L-homocysteine-lyase (deaminating; pyruvate-forming) | H2O + (2R)-2-azaniumyl-4-{[(2R)-2-azaniumyl-2-carboxylatoethyl]sulfanyl}butanoate => Pyruvate + NH3 + Homocysteine | cytosol | 4.4.1.13, 4.4.1.6, 4.4.1.8 | - | -